B_bin.33 (SizheQiu/OralMicroIX), a genome-scale metabolic model of an organism or community that the file does not name: subsystems with one or two reactions
The model file names no subsystems; reactions are grouped by the subsystem or pathway that their identifiers have in BiGG, VMH, KEGG or MetaCyc, so a group may be only a fragment of its pathway.

PHAs Metabolism
1. 3 Hydroxyacyl ACPCoA Transacylase (3HAACOAT140)
   (R)-3-Hydroxytetradecanoyl-[acyl-carrier protein] + CoA ⇌ Acyl carrier protein + (R)-3-hydroxytetradecanoyl-coa  (cytosol)
2. 3 hydroxyacyl Coa dehydratase   3R  3 hydroxytetradecanoyl CoA (RECOAH6)
   (R)-3-hydroxytetradecanoyl-coa ⇌ H2O + Trans-Tetradec-2-enoyl-CoA  (cytosol)

Fructose and mannose metabolism
1. A6PAG
   ATP + D-Galactose → ADP + D-Galactose 6-phosphate + H+  (cytosol)

Carbohydrates and related molecules
1. Alpha amylase (AAMYL_1), EC 3.2.1.1
   Starch → Dextrin  (extracellular space)
   Genes: k141_1862078_length_6929_cov_38_0000_5

Secondary transporters
1. ABG4t2
   4-aminobenzoate-glutamate [extracellular space] + H+ [extracellular space] → 4-aminobenzoate-glutamate [cytosol] + H+ [cytosol]
   Genes: k141_3037055_length_11700_cov_51_0000_7 or k141_493006_length_12315_cov_48_0000_8
2. NAt6
   H+ [extracellular space] + Sodium [extracellular space] → H+ [cytosol] + Sodium [cytosol]
   Genes: k141_2195212_length_44845_cov_46_0647_2

Fatty Acid Degradation
1. Fatty acid  CoA ligase  tetradecanoate (FACOAL140)
   ATP + CoA + Tetradecanoate (n-C14:0) → AMP + Diphosphate + Tetradecanoyl-CoA (n-C14:0CoA)  (cytosol)
   Genes: k141_2082286_length_18386_cov_43_9482_7
2. Acyl-CoA dehydrogenase (tetradecanoyl-CoA) (ACOAD6), EC 1.3.99.3
   NAD+ + Tetradecanoyl-CoA (n-C14:0CoA) ⇌ H+ + NADH + Trans-Tetradec-2-enoyl-CoA  (cytosol)

Stickland Reaction
1. D-alanine transaminase (ALATA_D), EC 2.6.1.21
   2-Oxoglutarate + D-Alanine ⇌ D-Glutamate + Pyruvate  (cytosol)
   Genes: k141_2130146_length_9546_cov_39_6464_11
2. SR5
   Glycine betaine + Phosphate + Reduced thioredoxin + H+ → Acetyl phosphate + H2O + Trimethylamine + Oxidized thioredoxin  (cytosol)

Amino acids and related molecules
1. Tetrahydrodipicolinate acetyltransferase (APATi), EC 2.3.1.-, 2.3.1.89
   Acetyl-CoA + H2O + 2,3,4,5-Tetrahydrodipicolinate ⇌ N Acetyl L 2 amino 6 oxopimelate + CoA  (cytosol)

ARG transport
1. Arginine/ornithine antiporter (ARGORNt7)
   L-Arginine [extracellular space] + Ornithine [cytosol] ⇌ L-Arginine [cytosol] + Ornithine [extracellular space]

Alanine and Aspartate Metabolism
1. L-asparaginase (ASNN), EC 3.5.1.1, 3.5.1.38, 3.5.5.4
   L-Asparagine + H2O → L-Aspartate + Ammonium  (cytosol)
2. Asparagine synthetase (ASNS2), EC 6.3.1.1, 6.3.5.4
   L-Aspartate + ATP + Ammonium → AMP + L-Asparagine + H+ + Diphosphate  (cytosol)

Aromatic Compound degradation
1. Benzoate CoA ligase (BCOALIG), EC 6.2.1.25
   ATP + Benzoate + CoA + 4 H+ → AMP + Benzoyl-CoA + Diphosphate  (cytosol)
2. Benzoylsuccinyl-CoA thiolase (BSCT)
   CoA + 4 H+ + O-Succinylbenzoyl-CoA ⇌ Benzoyl-CoA + Succinyl-CoA  (cytosol)

Starch and sucrose metabolism
1. Beta-glucosidase (BGLA), EC 3.2.1.21, 3.2.1.74
   Cellobiose + H2O ⇌ 2 D-Glucose  (cytosol)
2. Alpha glucosidase (MALT), EC 3.2.1.20
   H2O + Maltose → 2 D-Glucose  (cytosol)
   Genes: k141_2120215_length_14774_cov_52_0000_12

Cell Envelope Biosynthesis, Cellulose Metabolism
1. Beta glucosidase  periplasmic (BGLApp)
   Cellobiose + H2O → 2 D-Glucose  (periplasm)

Nitrogen metabolism
1. Carbamate kinase (CBMKr), EC 2.7.2.2
   ATP + CO2 + Ammonium ⇌ ADP + Carbamoyl phosphate + 2 H+  (cytosol)
   Genes: k141_493006_length_12315_cov_48_0000_7

Cellulose Metabolism
1. Cellobiose phosphorylase (CEPA), EC 2.4.1.20
   Cellobiose + Phosphate ⇌ D-Glucose 1-phosphate + D-Glucose  (cytosol)

Heavy Metal Tolerance
1. Copper  Cu2  transport out via proton antiport  periplasm (CU2t4pp)
   Copper [cytosol] + H+ [periplasm] + Potassium [periplasm] → Copper [periplasm] + H+ [cytosol] + Potassium [cytosol]
   Genes: k141_1872980_length_16231_cov_45_0000_5

Folate biosynthesis
1. DACL
   4-aminobenzoate-glutamate + H2O + H+ ⇌ 4-Aminobenzoate + D-Glutamate  (cytosol)
2. PABB, EC 2.6.1.85
   Chorismate + Ammonium → 4-amino-4-deoxychorismate + H2O  (cytosol)

Fatty acid biosynthesis
1. PE160 desaturase  pe C160  pe C161d9 (DESATPE160)
   2 H+ + 2 NADPH + 2 O2 + Phosphatidylethanolamine (dihexadecanoyl, n-C16:0) → 4 H2O + 2 NADP+ + Phosphatidylethanolamine (dihexadec-9enoyl, n-C16:1)  (cytosol)

Lysine biosynthesis
1. Dihydrodipicolinate reductase (NADH) reversible (DHDPRx_r), EC 1.3.1.26
   2,3-Dihydrodipicolinate + H+ + NADH → NAD+ + 2,3,4,5-Tetrahydrodipicolinate  (cytosol)

Pyrimidine Biosynthesis
1. Dihydoorotic acid dehydrogenase (DHORD_NAD), EC 1.3.1.14
   NADH + Orotate + H+ → (S)-Dihydroorotate + NAD+  (cytosol)

Formaldehyde Metabolism
1. Formaldehyde dismutase (FALDM)
   2 Formaldehyde + H2O → Formate + H+ + Methanol  (cytosol)

Iron uptake and metabolism
1. Ferripyoverdine complex formation  P putida KT2440 specific (FE3PYOVDL2)
   Iron (Fe3+) + Pyoverdine P putida specific ⇌ Ferrypyoverdine P putida KT2440 specific  (extracellular space)
   Genes: none (spontaneous)

Energy Production and Conversion
1. Glyceraldehyde-3-phosphate dehydrogenase (GAPD_1)
   Glyceraldehyde 3-phosphate + NAD+ + Phosphate → 3-Phospho-D-glyceroyl phosphate + NADH + H+  (cytosol)
   Genes: k141_1180879_length_27988_cov_44_5709_16

Lipid Metabolism
1. Glycerol kinase (reversible) (GLYK1)
   ATP + Glycerol → ADP + Glycerol 3-phosphate + H+  (cytosol)
2. NAD diphosphatase, peroxisomal (NADDPp_1)
   H2O + NAD+ ⇌ AMP + NMN + 2 H+  (cytosol)
   Genes: k141_212892_length_80268_cov_36_4834_7

Cholesterol metabolism
1. Hydroxymethylglutaryl CoA synthase (HMGCOAS), EC 2.3.3.10
   Acetoacetyl-CoA + Acetyl-CoA + H2O → CoA + H+ + Hydroxymethylglutaryl CoA  (cytosol)

Polyprenyl Metabolism
1. 2C-methyl-D-erythritol 2,4 cyclodiphosphate dehydratase (MECDPDH)
   2-C-methyl-D-erythritol 2,4-cyclodiphosphate + H+ → 1-hydroxy-2-methyl-2-(E)-butenyl 4-diphosphate + H2O  (cytosol)

Cofactor and Prosthetic Group Biosynthesis, Terpenoid backbone biosynthesis
1. 2-C-methyl-D-erythritol 4-phosphate cytidylyltransferase (MEPCT_1)
   2-C-methyl-D-erythritol 4-phosphate + CTP + H+ → 4-(cytidine 5'-diphospho)-2-C-methyl-D-erythritol + Diphosphate  (cytosol)

Cysteine and methionine metabolism
1. METRR
   L-Methionine ⇌ D-Methionine  (cytosol)

Sulfur metabolism
1. Metanesulfonate reductase  NADPH2 (MSULR), EC 1.8.2.2
   Methanethiol + 3 H2O + 3 NADP+ ⇌ 4 H+ + Methanesulfonate + 3 NADPH  (cytosol)

Other
1. Ammomnium proton dissociation (NH3c)
   H+ + Ammonia ⇌ Ammonium  (cytosol)
   Genes: none (spontaneous)

NAD Metabolism
1. Purine nucleoside phosphorylase (PNP), EC 2.4.2.1
   Phosphate + N Ribosylnicotinamide ⇌ H+ + Nicotinamide + Alpha-D-Ribose 1-phosphate  (cytosol)
   Genes: k141_1014377_length_18159_cov_45_7787_4
2. Nucleotide phosphatase (NP1), EC 2.4.2.1
   H+ + Nicotinate + Alpha-D-Ribose 1-phosphate → Nicotinate D-ribonucleoside + Phosphate  (cytosol)

Biomass and maintenance functions
1. Nucleoside-triphosphatase (ATP) (NTP1), EC 3.6.1.15, 3.6.1.3, 3.6.1.5, 3.6.1.8, 3.6.3.1, 3.6.3.10, 3.6.3.11, 3.6.3.12, 3.6.3.14, 3.6.3.15, 3.6.3.16, 3.6.3.17, 3.6.3.18, 3.6.3.19, 3.6.3.2, 3.6.3.20, 3.6.3.21, 3.6.3.22, 3.6.3.23, 3.6.3.24, 3.6.3.25, 3.6.3.26, 3.6.3.27, 3.6.3.28, 3.6.3.29, 3.6.3.3, 3.6.3.30, 3.6.3.31, 3.6.3.32, 3.6.3.33, 3.6.3.34, 3.6.3.35, 3.6.3.36, 3.6.3.37, 3.6.3.38, 3.6.3.39, 3.6.3.4, 3.6.3.40, 3.6.3.41, 3.6.3.42, 3.6.3.43, 3.6.3.44, 3.6.3.46, 3.6.3.47, 3.6.3.48, 3.6.3.49, 3.6.3.5, 3.6.3.50, 3.6.3.51, 3.6.3.52, 3.6.3.53, 3.6.3.54, 3.6.3.6, 3.6.3.7, 3.6.3.8, 3.6.3.9, 3.6.4.1, 3.6.4.10, 3.6.4.11, 3.6.4.12, 3.6.4.13, 3.6.4.2, 3.6.4.3, 3.6.4.4, 3.6.4.5, 3.6.4.6, 3.6.4.7, 3.6.4.8, 3.6.4.9
   ATP + H2O → ADP + H+ + Phosphate  (cytosol)
   Genes: k141_1003238_length_46685_cov_44_9319_33
2. ATP maintenance requirement (ATPM), EC 3.6.1.15, 3.6.1.3, 3.6.1.5
   ATP + H2O → ADP + H+ + Phosphate  (cytosol)

Arginine and proline metabolism
1. Ornithine carbamoyltransferase (OCBT), EC 2.1.3.3
   Carbamoyl phosphate + Ornithine ⇌ L-Citrulline + H+ + Phosphate  (cytosol)
   Genes: k141_493006_length_12315_cov_48_0000_6

Vitamin B6 metabolism
1. P52O
   2-Oxoglutarate + Pyridoxamine 5'-phosphate → D-Glutamate + Pyridoxal 5'-phosphate  (cytosol)

Calvin cycle/Pentose phosphate pathway
1. Phosphoketolase (fructose-6-phosphate utilizing) (PKETF)
   D-Fructose 6-phosphate + Phosphate → Acetyl phosphate + D-Erythrose 4-phosphate + H2O  (cytosol)
   Genes: k141_554471_length_20845_cov_47_5327_6

Anaplerotic Reactions
1. Inorganic diphosphatase (PPA), EC 3.6.1.1
   H2O + Diphosphate → H+ + 2 Phosphate  (cytosol)
   Genes: k141_254264_length_59705_cov_40_8283_48

Central Metabolism
1. Pyruvate,phosphate dikinase. (PPDK), EC 2.7.9.1
   ATP + Phosphate + Pyruvate → AMP + H+ + Phosphoenolpyruvate + Diphosphate  (cytosol)
   Genes: k141_1003238_length_46685_cov_44_9319_42
2. Glycerol-3-phosphate dehydrogenase (FAD) (G3PD), EC 1.1.5.3, 1.1.99.5
   FAD + Glycerol 3-phosphate ⇌ Dihydroxyacetone phosphate + FADH2  (cytosol)

Translation
1. Pseudouridylate synthase (PSUDS)
   Alpha-D-Ribose 5-phosphate + Uracil → H2O + Pseudouridine 5 phosphate  (cytosol)

Sulfur Cysteine and methionine metabolism
1. Ferredoxin-sulfite reductase (SULR_syn), EC 1.8.7.1
   6 Reduced ferredoxin + 8 H+ + Sulfite → 6 Oxidized ferredoxin + 3 H2O + Hydrogen sulfide  (cytosol)

Thiamine metabolism
1. Thiamine diphosphokinase (TMDPK), EC 2.7.6.2
   ATP + Thiamin → AMP + H+ + Thiamine diphosphate  (cytosol)

Nucleotide interconversion
1. TMDSf, EC 2.1.1.45
   DUMP + Reduced FMN + 5,10-Methylenetetrahydrofolate → DTMP + FMN C17H19N4O9P + 5,6,7,8-Tetrahydrofolate  (cytosol)

Aminosugar metabolism
1. UDP-N-acetylglucosamine 4-epimerase (UAG4Ei), EC 5.1.3.2, 5.1.3.7
   UDP-N-acetyl-D-glucosamine ⇌ UDP-N-acetyl-D-galactosamine  (cytosol)
   Genes: k141_554471_length_20845_cov_47_5327_14

Cell Wall/Membrane/Envelope Metabolism
1. UDP-N-acetylglucosamine 1-carboxyvinyltransferase (UAGCVT_1)
   Phosphoenolpyruvate + UDP-N-acetyl-D-glucosamine → Phosphate + UDP-N-acetyl-3-O-(1-carboxyvinyl)-D-glucosamine  (cytosol)
   Genes: k141_1216988_length_10471_cov_47_1119_12

Glutamate metabolism
1. UDP N acetylglucosamine diphosphorylase (UDPACGLP), EC 2.7.7.23
   N-Acetyl-D-glucosamine 1-phosphate + H+ + UTP ⇌ Diphosphate + UDP-N-acetyl-D-galactosamine  (cytosol)
2. Glutamine synthetase (GLNS), EC 6.3.1.2
   ATP + L-Glutamate + Ammonium → ADP + L-Glutamine + H+ + Phosphate  (cytosol)

Channel-type facilitator
1. Cation Diffusion Facilitator (Cdf) Tcdb:2.A.4.2.3 (r2465_1)
   Zinc [extracellular space] → Zinc [cytosol]
   Genes: k141_33313_length_17439_cov_38_0000_1

Ubiquinone and other terpenoid-quinone biosynthesis
1. 2 succinyl 6 hydroxy 2 4 cyclohexadiene 1 carboxylate synthase (2S6HCCi), EC 2.2.1.9, 2.5.1.64, 4.1.1.71, 4.1.3.-, 4.2.99.20
   2-Oxoglutarate + H+ + Isochorismate ⇌ 2-Succinyl-6-hydroxy-2,4-cyclohexadiene-1-carboxylate + CO2 + Pyruvate  (cytosol)

Glycine, serine and threonine metabolism
1. ALAS
   Glycine + H+ + Succinyl-CoA ⇌ 5-Amino-4-oxopentanoate + CO2 + CoA  (cytosol)

Nicotinate and nicotinamide metabolism
1. L-aspartate oxidase (ASPO2y), EC 1.4.1.21
   L-Aspartate + NADP+ → 2 H+ + Iminoaspartate + NADPH  (cytosol)

Fatty Acid Metabolism
1. Fatty acid oxidation (n-C16:0) (FAO2)
   ATP + 8 CoA + 7 FAD + 7 H2O + Hexadecanoate (n-C16:0) + 7 NAD+ → 8 Acetyl-CoA + AMP + 7 FADH2 + 7 H+ + 7 NADH + Diphosphate  (cytosol)

Methane metabolism
1. Formate dehydrogenase (FDH), EC 1.2.1.2
   Formate + NAD+ → CO2 + NADH  (cytosol)

One carbon pool by folate
1. FGFT_1
   N1-(5-Phospho-D-ribosyl)glycinamide + H2O + 5,10-Methenyltetrahydrofolate → N2-Formyl-N1-(5-phospho-D-ribosyl)glycinamide + 2 H+ + 5,6,7,8-Tetrahydrofolate  (cytosol)

Fatty acid elongation
1. B-ketoacyl synthetase (palmitate, n-C16:0) (KAS8), EC 2.3.1.41, 2.3.1.85
   Acetyl-CoA + 20 H+ + 7 Malonyl CoA + 14 NADPH → 7 CO2 + 8 CoA + 6 H2O + Hexadecanoate (n-C16:0) + 14 NADP+  (cytosol)

Carbohydrate Metabolism
1. NAD synthase (nh3) (NADS1_1)
   ATP + Deamino-NAD+ + Ammonium → AMP + NAD+ + Diphosphate + H+  (cytosol)

Porphyrin and chlorophyll metabolism
1. PC2DHG
   Dihydrosirohydrochlorin + NADP+ → H+ + NADPH + Sirohydrochlorin  (cytosol)

Nucleotides and nucleic acids
1. Phosphoribosylformylglycinamidine synthase (PRFGS_1), EC 6.3.5.3
   ATP + N2-Formyl-N1-(5-phospho-D-ribosyl)glycinamide + L-Glutamine + H2O → ADP + 2-(Formamido)-N1-(5-phospho-D-ribosyl)acetamidine + L-Glutamate + 2 H+ + Phosphate  (cytosol)

Valine, leucine, and isoleucine metabolism
1. Valine-pyruvate aminotransferase (VPAMTr), EC 2.6.1.66
   3-Methyl-2-oxobutanoate + L-Alanine ⇌ Pyruvate + L-Valine  (cytosol)